Fatty acid oxidation in Escherichia coli O26 H11 str CVM10030
Subsystem of AGORA2 Escherichia coli O26 H11 str CVM10030, a genome-scale metabolic model of Escherichia coli O26 H11 str CVM10030, version 2.01. It holds 10 reactions and 7 genes.

reaction | equation | compartment | EC | gene rule | PMID
acetyl-CoA C-acyltransferase (butanoyl-CoA) (r) | Acetyl-CoA + Butanoyl-CoA ⇌ 3-Oxohexanoyl-CoA + CoA | cytosol | 2.3.1.16 | (BC46_RS20945 or BC46_RS11025) or (BC46_RS16535 or BC46_RS11025 or BC46_RS20945) | -
acetyl-CoA C-acyltransferase (hexanoyl-CoA) (r) | Acetyl-CoA + Hexanoyl-CoA (n-C6:0CoA) ⇌ 3-Oxooctanoyl-CoA + CoA | cytosol | 2.3.1.16 | BC46_RS11025 or BC46_RS20945 | -
acetyl-CoA C-acyltransferase (octanoyl-CoA) (r) | Acetyl-CoA + Octanoyl-CoA (n-C8:0CoA) ⇌ 3-Oxodecanoyl-CoA + CoA | cytosol | 2.3.1.16 | BC46_RS11025 or BC46_RS20945 | -
acetyl-CoA C-acyltransferase (decanoyl-CoA) (r) | Acetyl-CoA + Decanoyl-CoA (n-C10:0CoA) ⇌ 3-Oxododecanoyl-CoA + CoA | cytosol | 2.3.1.16 | BC46_RS20945 or BC46_RS11025 | -
acetyl-CoA C-acyltransferase (dodecanoyl-CoA) (r) | Acetyl-CoA + Dodecanoyl-CoA (n-C12:0CoA) ⇌ 3-Oxotetradecanoyl-CoA + CoA | cytosol | 2.3.1.16 | BC46_RS11025 or BC46_RS20945 | -
acetyl-CoA C-acyltransferase (tetradecanoyl-CoA) (r) | Acetyl-CoA + Tetradecanoyl-CoA (n-C14:0CoA) ⇌ 3-oxopalmitoyl-CoA(4-) + CoA | cytosol | 2.3.1.16 | BC46_RS20945 or BC46_RS11025 | -
Acetyl Coenzyme A Acp Transacylase | acyl carrier protein + Acetyl-CoA ⇌ Acetyl-ACP + CoA | cytosol | 2.3.1.38 | BC46_RS16110 and BC46_RS16090 | -
Butyrobetainyl-CoA conversion to crotonobetainyl-CoA | gamma-butyrobetainyl-CoA + NAD+ ⇌ crotonobetainyl-CoA + H+ + NADH | cytosol | - | - | -
crotonobetainyl-CoA: carnitine CoA transferase | L-Carnitine + crotonobetainyl-CoA ⇌ L-Carnitinyl-CoA + crotonobetaine | cytosol | 2.8.3.21 | BC46_RS18720 | -
Malonyl Coenzyme A-Acp Transacylase | acyl carrier protein + Malonyl-CoA ⇌ CoA + Malonyl-[acyl-carrier protein] | cytosol | 2.3.1.85 | BC46_RS16095 | -

Genes: BC46_RS20945, BC46_RS11025, BC46_RS16535, BC46_RS16110, BC46_RS16090, BC46_RS18720, BC46_RS16095